Pathway: Biosynthesis of secondary metabolites - Dolosigranulum pigrum
KEGG pathway dpm01110
Organism: Dolosigranulum pigrum (Prokaryotes > Bacteria > Bacilli > Dolosigranulum)
The steps and any description are KEGG's general ones. This genome's genes are matched to them by orthology.
Class: Pathway map

## C10-C20 isoprenoid biosynthesis, bacteria (module M00364, complete in this genome)
1) Dimethylallyl diphosphate + Isopentenyl diphosphate <=> Geranyl diphosphate. Dimethylallyl diphosphate + Isopentenyl diphosphate <=> Diphosphate + Geranyl diphosphate (R01658, EC 2.5.1.1). Catalysed by geranylgeranyl diphosphate synthase, type II: FNV33_05450.
2) Geranyl diphosphate + Isopentenyl diphosphate <=> trans,trans-Farnesyl diphosphate. Geranyl diphosphate + Isopentenyl diphosphate <=> Diphosphate + trans,trans-Farnesyl diphosphate (R02003, EC 2.5.1.10). Catalysed by geranylgeranyl diphosphate synthase, type II: FNV33_05450.
3) trans,trans-Farnesyl diphosphate + Isopentenyl diphosphate <=> Geranylgeranyl diphosphate. trans,trans-Farnesyl diphosphate + Isopentenyl diphosphate <=> Diphosphate + Geranylgeranyl diphosphate (R02061, EC 2.5.1.29). Catalysed by geranylgeranyl diphosphate synthase, type II: FNV33_05450.

## C5 isoprenoid biosynthesis, mevalonate pathway (module M00095, partly present)
1) Acetyl-CoA <=> Acetoacetyl-CoA. 2 Acetyl-CoA <=> CoA + Acetoacetyl-CoA (R00238, EC 2.3.1.16, 2.3.1.9). Catalysed by acetyl-CoA C-acetyltransferase: FNV33_07785; acetyl-CoA acyltransferase: FNV33_01410.
2) Acetoacetyl-CoA + Acetyl-CoA <=> (S)-3-Hydroxy-3-methylglutaryl-CoA. (S)-3-Hydroxy-3-methylglutaryl-CoA + CoA <=> Acetyl-CoA + H2O + Acetoacetyl-CoA (R01978, EC 2.3.3.10). Catalysed by hydroxymethylglutaryl-CoA synthase: FNV33_07790.
3) (S)-3-Hydroxy-3-methylglutaryl-CoA <=> (R)-Mevalonate. Reaction R02082. No gene is listed for this step.
4) (R)-Mevalonate <=> (R)-5-Phosphomevalonate. ATP + (R)-Mevalonate <=> ADP + (R)-5-Phosphomevalonate (R02245, EC 2.7.1.36). Catalysed by mevalonate kinase: mvk (FNV33_07520).
5) (R)-5-Phosphomevalonate <=> (R)-5-Diphosphomevalonate. ATP + (R)-5-Phosphomevalonate <=> ADP + (R)-5-Diphosphomevalonate (R03245, EC 2.7.4.2). Catalysed by phosphomevalonate kinase: FNV33_07530.
6) (R)-5-Diphosphomevalonate <=> Isopentenyl diphosphate. ATP + (R)-5-Diphosphomevalonate <=> ADP + Orthophosphate + Isopentenyl diphosphate + CO2 (R01121, EC 4.1.1.33). Catalysed by diphosphomevalonate decarboxylase: mvaD (FNV33_07525).
7) Isopentenyl diphosphate <=> Dimethylallyl diphosphate (R01123, EC 5.3.3.2). Catalysed by isopentenyl-diphosphate Delta-isomerase: FNV33_07535.

## Trehalose biosynthesis, D-glucose-1P => trehalose (module M00565, partly present)
1) D-Glucose 1-phosphate <=> ADP-glucose. ATP + D-Glucose 1-phosphate <=> Diphosphate + ADP-glucose (R00948, EC 2.7.7.27). Catalysed by glucose-1-phosphate adenylyltransferase: glgD (FNV33_05200), FNV33_05205.
2) ADP-glucose <=> Amylose. ADP-glucose + Amylose <=> ADP + Amylose (R02421, EC 2.4.1.21). Catalysed by starch synthase: glgA (FNV33_05195).
3) Amylose <=> Starch (R02110, EC 2.4.1.18). Catalysed by 1,4-alpha-glucan branching enzyme: glgB (FNV33_05210).
4) Starch <=> Maltodextrin. Reaction R11261. No gene is listed for this step.
5) Maltodextrin <=> 1-alpha-D-[(1->4)-alpha-D-Glucosyl](n-1)-alpha-D-glucopyranoside. Reaction R01824. No gene is listed for this step.
6) 1-alpha-D-[(1->4)-alpha-D-Glucosyl](n-1)-alpha-D-glucopyranoside <=> alpha,alpha-Trehalose. Reaction R11256. No gene is listed for this step.

## Further reactions
  3-Oxo-OPC8-CoA <=> OPC6-CoA. OPC6-CoA + Acetyl-CoA <=> CoA + 3-Oxo-OPC8-CoA (R07891, EC 2.3.1.16). Catalysed by acetyl-CoA acyltransferase: FNV33_01410.
  3-Oxo-OPC6-CoA <=> OPC4-CoA. OPC4-CoA + Acetyl-CoA <=> CoA + 3-Oxo-OPC6-CoA (R07895, EC 2.3.1.16). Catalysed by acetyl-CoA acyltransferase: FNV33_01410.
  3-Oxo-OPC4-CoA <=> (+)-7-Isojasmonic acid CoA. (+)-7-Isojasmonic acid CoA + Acetyl-CoA <=> CoA + 3-Oxo-OPC4-CoA (R07899, EC 2.3.1.16). Catalysed by acetyl-CoA acyltransferase: FNV33_01410.
  (S)-3-Hydroxy-3-methylglutaryl-CoA <=> (R)-Mevalonate. (R)-Mevalonate + CoA + 2 NAD+ <=> (S)-3-Hydroxy-3-methylglutaryl-CoA + 2 NADH + 2 H+ (R02081, EC 1.1.1.88). Catalysed by hydroxymethylglutaryl-CoA reductase: FNV33_07770.
  3-Methyl-2-oxobutanoic acid <=> L-Valine. L-Valine + 2-Oxoglutarate <=> 3-Methyl-2-oxobutanoic acid + L-Glutamate (R01214, EC 2.6.1.42). Catalysed by branched-chain amino acid aminotransferase: FNV33_07685.
  (S)-3-Methyl-2-oxopentanoic acid <=> L-Isoleucine. L-Isoleucine + 2-Oxoglutarate <=> (S)-3-Methyl-2-oxopentanoic acid + L-Glutamate (R02199, EC 2.6.1.42). Catalysed by branched-chain amino acid aminotransferase: FNV33_07685.
  Glycine <=> L-Serine. 5,10-Methylenetetrahydrofolate + Glycine + H2O <=> Tetrahydrofolate + L-Serine (R00945, EC 2.1.2.1). Catalysed by glycine hydroxymethyltransferase: FNV33_05730.
  Glycine <=> Ammonia. Glycine + Tetrahydrofolate + NAD+ <=> 5,10-Methylenetetrahydrofolate + Ammonia + CO2 + NADH + H+ (R01221, EC 1.4.1.27). Catalysed by glycine cleavage system P protein (glycine dehydrogenase) subunit 1: FNV33_04380; glycine cleavage system P protein (glycine dehydrogenase) subunit 2: FNV33_04385; dihydrolipoyl dehydrogenase: lpdA (FNV33_06515); glycine cleavage system T protein (aminomethyltransferase): gcvT (FNV33_04370); glycine cleavage system H protein: gcvH (FNV33_04375), FNV33_07450.
  5-Amino-6-(5'-phospho-D-ribitylamino)uracil <=> 5-Amino-6-(1-D-ribitylamino)uracil. 5-Amino-6-(5'-phospho-D-ribitylamino)uracil + H2O <=> 5-Amino-6-(1-D-ribitylamino)uracil + Orthophosphate (R07280, EC 3.1.3.104). Catalysed by 5-amino-6-(5-phospho-D-ribitylamino)uracil phosphatase: FNV33_06290.
  Riboflavin <=> FMN. ATP + Riboflavin <=> ADP + FMN (R00549, EC 2.7.1.26). Catalysed by riboflavin kinase / FMN adenylyltransferase: ribF (FNV33_04405).
  FMN <=> FAD. ATP + FMN <=> Diphosphate + FAD (R00161, EC 2.7.7.2). Catalysed by riboflavin kinase / FMN adenylyltransferase: ribF.
  D-Fructose 6-phosphate <=> D-Mannose 6-phosphate. D-Mannose 6-phosphate <=> D-Fructose 6-phosphate (R00772, EC 5.3.1.8). Catalysed by mannose-6-phosphate isomerase: manA (FNV33_01070).
  Anthraniloyl-CoA <=> 2-Methylquinolin-4-ol. Anthraniloyl-CoA + 2 Malonyl-CoA <=> 2-Methylquinolin-4-ol + 3 CO2 + 3 CoA (R12049, EC 2.3.1.-). Catalysed by acyl carrier protein: FNV33_01120, acpP (FNV33_03655).
  L-Methionine <=> S-Adenosyl-L-methionine. Orthophosphate + Diphosphate + S-Adenosyl-L-methionine <=> ATP + L-Methionine + H2O (R00177, EC 2.5.1.6). Catalysed by S-adenosylmethionine synthetase: FNV33_03375.
  Ammonia <=> L-Glutamine. ATP + L-Glutamate + Ammonia <=> ADP + Orthophosphate + L-Glutamine (R00253, EC 6.3.1.2). Catalysed by glutamine synthetase: glnA (FNV33_06180).
  Carbamoyl phosphate <=> L-Citrulline. Carbamoyl phosphate + L-Ornithine <=> Orthophosphate + L-Citrulline (R01398, EC 2.1.3.3). Catalysed by ornithine carbamoyltransferase: argF (FNV33_02080).
  2-Dehydropantoate <=> (R)-Pantoate. (R)-Pantoate + NADP+ <=> 2-Dehydropantoate + NADPH + H+ (R02472, EC 1.1.1.169). Catalysed by 2-dehydropantoate 2-reductase: FNV33_02145.
  trans,trans-Farnesyl diphosphate <=> di-trans,poly-cis-Undecaprenyl diphosphate. trans,trans-Farnesyl diphosphate + 8 Isopentenyl diphosphate <=> di-trans,poly-cis-Undecaprenyl diphosphate + 8 Diphosphate (R06447, EC 2.5.1.31). Catalysed by undecaprenyl diphosphate synthase: FNV33_04610.
  Acyl-carrier protein + Malonyl-CoA <=> Malonyl-[acyl-carrier protein]. Malonyl-CoA + Acyl-carrier protein <=> CoA + Malonyl-[acyl-carrier protein] (R01626, EC 2.3.1.39). Catalysed by [acyl-carrier-protein] S-malonyltransferase: FNV33_01130.
  Acetyl-CoA <=> Malonyl-CoA. ATP + Acetyl-CoA + HCO3- <=> ADP + Orthophosphate + Malonyl-CoA (R00742, EC 6.4.1.2). Catalysed by acetyl-CoA carboxylase, biotin carboxylase subunit: accC (FNV33_01155); acetyl-CoA carboxylase carboxyl transferase subunit alpha: FNV33_01165; acetyl-CoA carboxylase carboxyl transferase subunit beta: FNV33_01160; acetyl-CoA carboxylase biotin carboxyl carrier protein: accB (FNV33_01145).
  Acetaldehyde <=> Acetate. Acetaldehyde + NAD+ + H2O <=> Acetate + NADH + H+ (R00710, EC 1.2.1.3). Catalysed by aldehyde dehydrogenase (NAD+): FNV33_04430.
  Propanoyl-CoA + Acetyl-CoA <=> 2-Methylacetoacetyl-CoA. Propanoyl-CoA + Acetyl-CoA <=> CoA + 2-Methylacetoacetyl-CoA (R00927, EC 2.3.1.16). Catalysed by acetyl-CoA acyltransferase: FNV33_01410.
  Malonyl-CoA <=> Dodecanoyl-[acyl-carrier protein]. Malonyl-CoA + Acetyl-CoA <=> Dodecanoyl-[acyl-carrier protein] (R11671). Catalysed by 3-oxoacyl-[acyl-carrier protein] reductase: FNV33_00480, FNV33_00800, fabG (FNV33_01135); [acyl-carrier-protein] S-malonyltransferase: FNV33_01130.
  Phosphoenolpyruvate + Glycerone <=> Pyruvate + Glycerone phosphate (R01012, EC 2.7.1.121). Catalysed by phosphoenolpyruvate---glycerone phosphotransferase subunit DhaK: dhaK (FNV33_03205).
  Pyruvate <=> Phosphoenolpyruvate. ATP + Pyruvate <=> ADP + Phosphoenolpyruvate (R00200, EC 2.7.1.40). Catalysed by pyruvate kinase: pyk (FNV33_06265).
  Pyruvate <=> Acetyl-CoA. Pyruvate + CoA + NAD+ <=> Acetyl-CoA + CO2 + NADH + H+ (R00209, EC 1.2.1.104). Catalysed by pyruvate dehydrogenase E1 component subunit alpha: pdhA (FNV33_06530); pyruvate dehydrogenase E1 component subunit beta: FNV33_06525; dihydrolipoyl dehydrogenase: lpdA; pyruvate dehydrogenase E2 component (dihydrolipoyllysine-residue acetyltransferase): FNV33_06520.
  Dimethylallyl diphosphate <=> tRNA containing 6-isopentenyladenosine. Dimethylallyl diphosphate + tRNA adenine <=> Diphosphate + tRNA containing 6-isopentenyladenosine (R01122, EC 2.5.1.75). Catalysed by tRNA dimethylallyltransferase: miaA (FNV33_04705).
  2-Oxoglutarate <=> Succinyl-CoA. 2-Oxoglutarate + CoA + NAD+ <=> Succinyl-CoA + CO2 + NADH + H+ (R08549, EC 1.2.1.105). Catalysed by dihydrolipoyl dehydrogenase: lpdA.
  3-Phospho-D-glycerate <=> 3-Phospho-D-glyceroyl phosphate. ATP + 3-Phospho-D-glycerate <=> ADP + 3-Phospho-D-glyceroyl phosphate (R01512, EC 2.7.2.3). Catalysed by phosphoglycerate kinase: FNV33_03305.
  2-Oxo-5-methylthiopentanoic acid <=> Homomethionine. 2-Oxo-5-methylthiopentanoic acid + L-Amino acid <=> Homomethionine + 2-Oxo acid (R08622, EC 2.6.1.-). Catalysed by branched-chain amino acid aminotransferase: FNV33_07685.
  L-Homocysteine <=> L-Methionine. 5-Methyltetrahydropteroyltri-L-glutamate + L-Homocysteine <=> Tetrahydropteroyltri-L-glutamate + L-Methionine (R04405, EC 2.1.1.14). Catalysed by 5-methyltetrahydropteroyltriglutamate--homocysteine methyltransferase: metE (FNV33_02510).
  D-Glycerate <=> 2-Phospho-D-glycerate. D-Glycerate + ATP <=> 2-Phospho-D-glycerate + ADP (R08572, EC 2.7.1.165). Catalysed by glycerate 2-kinase: FNV33_02225.
  2-Phospho-D-glycerate <=> Phosphoenolpyruvate. 2-Phospho-D-glycerate <=> Phosphoenolpyruvate + H2O (R00658, EC 4.2.1.11). Catalysed by enolase 1/2/3: FNV33_03320.
  2-Phospho-D-glycerate <=> 3-Phospho-D-glycerate (R01518, EC 5.4.2.12). Catalysed by 2,3-bisphosphoglycerate-independent phosphoglycerate mutase: FNV33_03315.
  Ammonia <=> Carbamoyl phosphate. ATP + Ammonia + HCO3- <=> ADP + Carbamoyl phosphate + H2O (R00150, EC 2.7.2.2). Catalysed by carbamate kinase: arcC (FNV33_02095).
  ATP + Glycerol <=> ADP + sn-Glycerol 3-phosphate (R00847, EC 2.7.1.30). Catalysed by glycerol kinase: glpK (FNV33_03195).
  Links D-Glyceraldehyde and D-Glycerate. D-Glyceraldehyde + NAD+ + H2O <=> D-Glycerate + NADH + H+ (R01752, EC 1.2.1.3). Catalysed by aldehyde dehydrogenase (NAD+): FNV33_04430.
  Phosphatidate <=> CDP-diacylglycerol. CTP + Phosphatidate <=> Diphosphate + CDP-diacylglycerol (R01799, EC 2.7.7.41). Catalysed by phosphatidate cytidylyltransferase: FNV33_04615.
  Phosphatidate <=> 1-Acyl-sn-glycerol 3-phosphate. Phosphatidate + CoA <=> 1-Acyl-sn-glycerol 3-phosphate + Acyl-CoA (R02241, EC 2.3.1.51). Catalysed by 1-acyl-sn-glycerol-3-phosphate acyltransferase: FNV33_06085.
  1,2-Diacyl-sn-glycerol <=> Phosphatidate. ATP + 1,2-Diacyl-sn-glycerol <=> ADP + Phosphatidate (R02240, EC 2.7.1.107). Catalysed by diacylglycerol kinase (ATP): FNV33_05650.
  sn-Glycerol 3-phosphate <=> Glycerone phosphate. sn-Glycerol 3-phosphate + NAD+ <=> Glycerone phosphate + NADH + H+ (R00842, EC 1.1.1.94). Catalysed by glycerol-3-phosphate dehydrogenase (NAD(P)+): FNV33_03875.
  sn-Glycerol 3-phosphate <=> Glycerone phosphate. sn-Glycerol 3-phosphate + NADP+ <=> Glycerone phosphate + NADPH + H+ (R00844, EC 1.1.1.94). Catalysed by glycerol-3-phosphate dehydrogenase (NAD(P)+): FNV33_03875.
  sn-Glycerol 3-phosphate <=> Glycerone phosphate. sn-Glycerol 3-phosphate + Oxygen <=> Glycerone phosphate + Hydrogen peroxide (R00846, EC 1.1.3.21). Catalysed by alpha-glycerophosphate oxidase: glpO (FNV33_03200).
  sn-Glycerol 3-phosphate <=> 1-Acyl-sn-glycerol 3-phosphate. Acyl phosphate + sn-Glycerol 3-phosphate <=> 1-Acyl-sn-glycerol 3-phosphate + Orthophosphate (R12241, EC 2.3.1.275). Catalysed by acyl phosphate:glycerol-3-phosphate acyltransferase: plsY (FNV33_05060).
  D-Ribulose 5-phosphate <=> D-Xylulose 5-phosphate (R01529, EC 5.1.3.1). Catalysed by ribulose-phosphate 3-epimerase: FNV33_03620.
  D-Fructose 6-phosphate <=> D-Fructose 1,6-bisphosphate. ATP + D-Fructose 6-phosphate <=> ADP + D-Fructose 1,6-bisphosphate (R00756, EC 2.7.1.11). Catalysed by 6-phosphofructokinase 1: pfkA (FNV33_06270).
  D-Glyceraldehyde 3-phosphate <=> Glycerone phosphate (R01015, EC 5.3.1.1). Catalysed by triosephosphate isomerase (TIM): FNV33_02160, FNV33_03310.
  D-Glyceraldehyde 3-phosphate <=> 3-Phospho-D-glyceroyl phosphate. D-Glyceraldehyde 3-phosphate + Orthophosphate + NAD+ <=> 3-Phospho-D-glyceroyl phosphate + NADH + H+ (R01061, EC 1.2.1.12). Catalysed by glyceraldehyde 3-phosphate dehydrogenase (phosphorylating): gap (FNV33_03300).
  D-Glyceraldehyde 3-phosphate + D-Fructose 6-phosphate <=> D-Erythrose 4-phosphate + D-Xylulose 5-phosphate. D-Fructose 6-phosphate + D-Glyceraldehyde 3-phosphate <=> D-Erythrose 4-phosphate + D-Xylulose 5-phosphate (R01067, EC 2.2.1.1). Catalysed by transketolase: tkt (FNV33_06095).
  D-Glyceraldehyde 3-phosphate + Sedoheptulose 7-phosphate <=> D-Xylulose 5-phosphate + D-Ribose 5-phosphate. Sedoheptulose 7-phosphate + D-Glyceraldehyde 3-phosphate <=> D-Ribose 5-phosphate + D-Xylulose 5-phosphate (R01641, EC 2.2.1.1). Catalysed by transketolase: tkt.
  D-Ribose 5-phosphate <=> 5-Phospho-alpha-D-ribose 1-diphosphate. ATP + D-Ribose 5-phosphate <=> AMP + 5-Phospho-alpha-D-ribose 1-diphosphate (R01049, EC 2.7.6.1). Catalysed by ribose-phosphate pyrophosphokinase: FNV33_02590.
  D-Ribose 5-phosphate <=> D-Ribulose 5-phosphate (R01056, EC 5.3.1.6). Catalysed by ribose 5-phosphate isomerase A: rpiA (FNV33_07580).
  D-Glyceraldehyde 3-phosphate + Sedoheptulose 7-phosphate <=> D-Erythrose 4-phosphate + D-Fructose 6-phosphate. Sedoheptulose 7-phosphate + D-Glyceraldehyde 3-phosphate <=> D-Erythrose 4-phosphate + D-Fructose 6-phosphate (R08575, EC 2.2.1.2). Catalysed by transaldolase: FNV33_02210.
  2-Oxoadipate <=> Glutaryl-CoA. 2-Oxoadipate + CoA + NAD+ <=> Glutaryl-CoA + CO2 + NADH + H+ (R01933, EC 1.2.1.-). Catalysed by dihydrolipoyl dehydrogenase: lpdA.
  L-Arginine <=> L-Citrulline. L-Arginine + H2O <=> L-Citrulline + Ammonia (R00552, EC 3.5.3.6). Catalysed by arginine deiminase: arcA (FNV33_02075).
  (S)-Malate <=> Fumarate. (S)-Malate <=> Fumarate + H2O (R01082, EC 4.2.1.2). Catalysed by fumarate hydratase, class II: FNV33_00555.
  D-Glucose 1-phosphate <=> alpha-D-Glucose 6-phosphate (R00959, EC 5.4.2.2). Catalysed by phosphoglucomutase: FNV33_03890.
  alpha-D-Glucose 6-phosphate <=> beta-D-Glucose 6-phosphate (R02739, EC 5.3.1.9). Catalysed by glucose-6-phosphate isomerase: FNV33_06930.
  beta-D-Glucose 6-phosphate <=> D-Glucono-1,5-lactone 6-phosphate. beta-D-Glucose 6-phosphate + NADP+ <=> D-Glucono-1,5-lactone 6-phosphate + NADPH + H+ (R02736, EC 1.1.1.363, 1.1.1.49). Catalysed by glucose-6-phosphate 1-dehydrogenase: FNV33_04750.
  D-Glucono-1,5-lactone 6-phosphate <=> 6-Phospho-D-gluconate. D-Glucono-1,5-lactone 6-phosphate + H2O <=> 6-Phospho-D-gluconate (R02035, EC 3.1.1.31). Catalysed by 6-phosphogluconolactonase: FNV33_01780.
  6-Phospho-D-gluconate <=> D-Ribulose 5-phosphate. 6-Phospho-D-gluconate + NADP+ <=> D-Ribulose 5-phosphate + CO2 + NADPH + H+ (R01528, EC 1.1.1.44). Catalysed by 6-phosphogluconate dehydrogenase: gndA (FNV33_05435).
  6-Phospho-D-gluconate <=> D-Ribulose 5-phosphate. 6-Phospho-D-gluconate + NAD+ <=> D-Ribulose 5-phosphate + CO2 + NADH + H+ (R10221, EC 1.1.1.343). Catalysed by 6-phosphogluconate dehydrogenase: gndA.
  beta-D-Glucose 6-phosphate <=> D-Glucono-1,5-lactone 6-phosphate. beta-D-Glucose 6-phosphate + NAD+ <=> D-Glucono-1,5-lactone 6-phosphate + NADH + H+ (R10907, EC 1.1.1.363). Catalysed by glucose-6-phosphate 1-dehydrogenase: FNV33_04750.
  alpha-D-Glucose 6-phosphate <=> beta-D-Fructose 6-phosphate (R02740, EC 5.3.1.9). Catalysed by glucose-6-phosphate isomerase: FNV33_06930.
  alpha-D-Glucose 6-phosphate <=> D-Fructose 6-phosphate (R13199, EC 5.3.1.9). Catalysed by glucose-6-phosphate isomerase: FNV33_06930.
  D-Glucose 1-phosphate <=> D-Glucose 6-phosphate (R08639, EC 5.4.2.2). Catalysed by phosphoglucomutase: FNV33_03890.
  D-Glucose 6-phosphate <=> D-Glucose. ATP + D-Glucose <=> ADP + D-Glucose 6-phosphate (R00299, EC 2.7.1.2). Catalysed by glucokinase: FNV33_04820, FNV33_08185.
  D-Glucose 6-phosphate <=> D-Fructose 6-phosphate (R00771, EC 5.3.1.9). Catalysed by glucose-6-phosphate isomerase: FNV33_06930.
  1D-myo-Inositol 3-phosphate <=> myo-Inositol. 1D-myo-Inositol 3-phosphate + H2O <=> myo-Inositol + Orthophosphate (R01187, EC 3.1.3.25). Catalysed by myo-inositol-1(or 4)-monophosphatase: FNV33_06490.
  Starch <=> D-Glucose 1-phosphate. Starch + Orthophosphate <=> Amylose + D-Glucose 1-phosphate (R02111, EC 2.4.1.1). Catalysed by glycogen phosphorylase: FNV33_05190; pullulanase: FNV33_08840.
  Starch <=> Maltose + Dextrin. Starch <=> Dextrin + Maltose (R02112, EC 3.2.1.1). Catalysed by alpha-amylase: FNV33_00985.
  Maltodextrin <=> Maltose. Maltodextrin + H2O <=> Maltose (R11262, EC 3.2.1.1). Catalysed by alpha-amylase: FNV33_00985.
  L-Homoserine <=> O-Succinyl-L-homoserine. Succinyl-CoA + L-Homoserine <=> CoA + O-Succinyl-L-homoserine (R01777, EC 2.3.1.46). Catalysed by homoserine O-succinyltransferase/O-acetyltransferase: FNV33_00790.
  Aminofructose 6-phosphate <=> Iminoerythrose 4-phosphate. Aminofructose 6-phosphate + D-Ribose 5-phosphate <=> Iminoerythrose 4-phosphate + Sedoheptulose 7-phosphate (R06590, EC 2.2.1.1). Catalysed by transketolase: tkt.
  AMP <=> ADP. ATP + AMP <=> 2 ADP (R00127, EC 2.7.4.3). Catalysed by adenylate kinase: FNV33_01280.
  IMP <=> Xanthosine 5'-phosphate. IMP + NAD+ + H2O <=> Xanthosine 5'-phosphate + NADH + H+ (R01130, EC 1.1.1.205). Catalysed by IMP dehydrogenase: guaB (FNV33_06815).
  Xanthosine 5'-phosphate <=> Xanthine. Xanthosine 5'-phosphate + Diphosphate <=> Xanthine + 5-Phospho-alpha-D-ribose 1-diphosphate (R02142, EC 2.4.2.22, 2.4.2.8). Catalysed by hypoxanthine phosphoribosyltransferase: hpt (FNV33_00060); xanthine phosphoribosyltransferase: FNV33_08005.
  Xanthosine 5'-phosphate <=> Xanthosine. Xanthosine 5'-phosphate + H2O <=> Xanthosine + Orthophosphate (R02719, EC 3.1.3.5). Catalysed by 5'-nucleotidase / UDP-sugar diphosphatase: FNV33_00950.
  Xanthosine <=> Xanthine. Xanthosine + Orthophosphate <=> Xanthine + alpha-D-Ribose 1-phosphate (R02297, EC 2.4.2.1). Catalysed by purine-nucleoside phosphorylase: deoD (FNV33_05160).
  L-Asparagine <=> L-Aspartate. L-Asparagine + H2O <=> L-Aspartate + Ammonia (R00485, EC 3.5.1.1). Catalysed by L-asparaginase: FNV33_05250.
  L-Asparagine <=> L-Aspartate. ATP + L-Aspartate + L-Glutamine + H2O <=> AMP + Diphosphate + L-Asparagine + L-Glutamate (R00578, EC 6.3.5.4). Catalysed by asparagine synthase (glutamine-hydrolysing): asnB (FNV33_05260).
  (S)-Lactate <=> Pyruvate. (S)-Lactate + NAD+ <=> Pyruvate + NADH + H+ (R00703, EC 1.1.1.27). Catalysed by L-lactate dehydrogenase: FNV33_01105.
  Ethanol <=> Acetaldehyde. Ethanol + NAD+ <=> Acetaldehyde + NADH + H+ (R00754, EC 1.1.1.1). Catalysed by acetaldehyde dehydrogenase / alcohol dehydrogenase: adhE (FNV33_08170); alcohol dehydrogenase, propanol-preferring: adhP (FNV33_06605).
  L-Leucine <=> 4-Methyl-2-oxopentanoate. L-Leucine + 2-Oxoglutarate <=> 4-Methyl-2-oxopentanoate + L-Glutamate (R01090, EC 2.6.1.42). Catalysed by branched-chain amino acid aminotransferase: FNV33_07685.
  alpha-D-Glucose <=> beta-D-Glucose (R01602, EC 5.1.3.3). Catalysed by aldose 1-epimerase: FNV33_02315.
  beta-D-Glucose <=> beta-D-Glucose 6-phosphate. ATP + beta-D-Glucose <=> ADP + beta-D-Glucose 6-phosphate (R01600, EC 2.7.1.2). Catalysed by glucokinase: FNV33_04820, FNV33_08185.
  Apo-[acyl-carrier protein] <=> Acyl-carrier protein. CoA + Apo-[acyl-carrier protein] <=> Adenosine 3',5'-bisphosphate + Acyl-carrier protein (R01625, EC 2.7.8.7). Catalysed by holo-[acyl-carrier protein] synthase: FNV33_02335.
  alpha-D-Glucose <=> alpha-D-Glucose 6-phosphate. ATP + alpha-D-Glucose <=> ADP + alpha-D-Glucose 6-phosphate (R01786, EC 2.7.1.2). Catalysed by glucokinase: FNV33_04820, FNV33_08185.
  Aminoimidazole ribotide <=> 5-Carboxyamino-1-(5-phospho-D-ribosyl)imidazole. ATP + Aminoimidazole ribotide + HCO3- <=> ADP + Orthophosphate + 5-Carboxyamino-1-(5-phospho-D-ribosyl)imidazole (R07404, EC 6.3.4.18). Catalysed by 5-(carboxyamino)imidazole ribonucleotide synthase: FNV33_05690.
  1-(5'-Phosphoribosyl)-5-amino-4-(N-succinocarboxamide)-imidazole <=> 1-(5'-Phosphoribosyl)-5-amino-4-imidazolecarboxamide. 1-(5'-Phosphoribosyl)-5-amino-4-(N-succinocarboxamide)-imidazole <=> Fumarate + 1-(5'-Phosphoribosyl)-5-amino-4-imidazolecarboxamide (R04559, EC 4.3.2.2). Catalysed by adenylosuccinate lyase: purB (FNV33_00250).
  N6-Acetyl-LL-2,6-diaminoheptanedioate <=> N-Acetyl-L-2-amino-6-oxopimelate. N6-Acetyl-LL-2,6-diaminoheptanedioate + 2-Oxoglutarate <=> N-Acetyl-L-2-amino-6-oxopimelate + L-Glutamate (R04467, EC 2.6.1.-). Catalysed by aminotransferase: FNV33_06550.
  Ethanol <=> Acetaldehyde. Ethanol + 2 Ferricytochrome cL <=> Acetaldehyde + 2 Ferrocytochrome cL + 2 H+ (R09127, EC 1.1.2.7). Catalysed by methanol dehydrogenase (cytochrome c) subunit 2: FNV33_07280.
  D-Fructose <=> D-Fructose 6-phosphate. ATP + D-Fructose <=> ADP + D-Fructose 6-phosphate (R00760, EC 2.7.1.4). Catalysed by fructokinase: FNV33_06950.
  Sucrose <=> D-Fructose. Sucrose + H2O <=> D-Fructose + D-Glucose (R00801, EC 3.2.1.20, 3.2.1.26). Catalysed by alpha-glucosidase: FNV33_00430; beta-fructofuranosidase: FNV33_05750.
  Enzyme N6-(dihydrolipoyl)lysine + NAD+ <=> Enzyme N6-(lipoyl)lysine + NADH + H+ (R07618, EC 1.8.1.4). Catalysed by dihydrolipoyl dehydrogenase: lpdA.
  Sinigrin-6-phosphate + H2O <=> Allyl isothiocyanate + Sulfate + D-Glucose 6-phosphate (R13792, EC 3.2.1.86). Catalysed by 6-phospho-beta-glucosidase: FNV33_02190, FNV33_02230, FNV33_06980.

## Other genes on the map
  FNV33_05215: rhodanese-like domain-containing protein [K02439; EC 2.8.1.1]
  plsX (FNV33_03650): phosphate acyltransferase PlsX [K03621; EC 2.3.1.274]

## Modules complete in this genome
  C10-C20 isoprenoid biosynthesis, bacteria (M00364)
